Biosynthesis of amino acids - Gracilinema caldarium
KEGG pathway scd01230
Organism: Gracilinema caldarium (Prokaryotes > Bacteria > Spirochaetota > Gracilinema)
Genes are placed on KEGG's reference pathway by orthology. The organism may not use every step.
Class: Pathway map

This map presents a modular architecture of the biosynthesis pathways of twenty amino acids, which may be viewed as consisting of the core part and its extensions. The core part is the KEGG module for conversion of three-carbon compounds from glyceraldehyde-3P to pyruvate, together with the pathways around serine and glycine. This KEGG module is the most conserved one in the KEGG MODULE database and is found in almost all the completely sequenced genomes. The extensions are the pathways containing the reaction modules RM001, RM033, RM032, and RM002 for biosynthesis of branched-chain amino acids (left) and basic amino acids (bottom), and the pathways for biosynthesis of histidine and aromatic amino acids (top right). It is interesting to note that the so-called essential amino acids that cannot be synthesized in human and other organisms generally appear in these extensions. Furthermore, the bottom extension of basic amino acids appears to be most divergent containing multiple pathways for lysine biosynthesis and multiple gene sets for arginine biosynthesis.

Valine/isoleucine biosynthesis, pyruvate => valine / 2-oxobutanoate => isoleucine (module M00019, complete in this genome)
1. Pyruvate => (S)-2-Acetolactate. (S)-2-Acetolactate + CO2 <=> 2 Pyruvate (R00226, EC 2.2.1.6). Catalysed by acetolactate synthase I/II/III large subunit: Spica_2671, Spica_2690; acetolactate synthase I/III small subunit: Spica_2677, Spica_2691.
2. (S)-2-Acetolactate <=> 3-Hydroxy-3-methyl-2-oxobutanoic acid (R05071, EC 1.1.1.86). Catalysed by ketol-acid reductoisomerase: Spica_2676.
3. 3-Hydroxy-3-methyl-2-oxobutanoic acid => (R)-2,3-Dihydroxy-3-methylbutanoate. (R)-2,3-Dihydroxy-3-methylbutanoate + NADP+ <=> 3-Hydroxy-3-methyl-2-oxobutanoic acid + NADPH + H+ (R04440, EC 1.1.1.86). Catalysed by ketol-acid reductoisomerase: Spica_2676.
- Alternative to steps 2-3: (S)-2-Acetolactate => (R)-2,3-Dihydroxy-3-methylbutanoate. (R)-2,3-Dihydroxy-3-methylbutanoate + NADP+ <=> (S)-2-Acetolactate + NADPH + H+ (R04439, EC 1.1.1.86). Catalysed by ketol-acid reductoisomerase: Spica_2676.
4. (R)-2,3-Dihydroxy-3-methylbutanoate => 3-Methyl-2-oxobutanoic acid. (R)-2,3-Dihydroxy-3-methylbutanoate <=> 3-Methyl-2-oxobutanoic acid + H2O (R04441, EC 4.2.1.9). Catalysed by dihydroxy-acid dehydratase: Spica_2672, Spica_2687.
5. 3-Methyl-2-oxobutanoic acid <=> L-Valine. L-Valine + 2-Oxoglutarate <=> 3-Methyl-2-oxobutanoic acid + L-Glutamate (R01214, EC 2.6.1.42). Catalysed by branched-chain amino acid aminotransferase: Spica_2392.
6. New starting compound: 2-Oxobutanoate => (S)-2-Aceto-2-hydroxybutanoate. Pyruvate + 2-Oxobutanoate <=> (S)-2-Aceto-2-hydroxybutanoate + CO2 (R08648, EC 2.2.1.6). Catalysed by acetolactate synthase I/II/III large subunit: Spica_2671, Spica_2690; acetolactate synthase I/III small subunit: Spica_2677, Spica_2691.
7. (S)-2-Aceto-2-hydroxybutanoate <=> (R)-3-Hydroxy-3-methyl-2-oxopentanoate (R05069, EC 1.1.1.86). Catalysed by ketol-acid reductoisomerase: Spica_2676.
8. (R)-3-Hydroxy-3-methyl-2-oxopentanoate => (R)-2,3-Dihydroxy-3-methylpentanoate. (R)-2,3-Dihydroxy-3-methylpentanoate + NADP+ <=> (R)-3-Hydroxy-3-methyl-2-oxopentanoate + NADPH + H+ (R05068, EC 1.1.1.86). Catalysed by ketol-acid reductoisomerase: Spica_2676.
9. (R)-2,3-Dihydroxy-3-methylpentanoate => (S)-3-Methyl-2-oxopentanoic acid. (R)-2,3-Dihydroxy-3-methylpentanoate <=> (S)-3-Methyl-2-oxopentanoic acid + H2O (R05070, EC 4.2.1.9). Catalysed by dihydroxy-acid dehydratase: Spica_2672, Spica_2687.
10. (S)-3-Methyl-2-oxopentanoic acid <=> L-Isoleucine. L-Isoleucine + 2-Oxoglutarate <=> (S)-3-Methyl-2-oxopentanoic acid + L-Glutamate (R02199, EC 2.6.1.42). Catalysed by branched-chain amino acid aminotransferase: Spica_2392.

Lysine biosynthesis, DAP aminotransferase pathway, aspartate => lysine (module M00527, complete in this genome)
1. L-Aspartate => 4-Phospho-L-aspartate. ATP + L-Aspartate <=> ADP + 4-Phospho-L-aspartate (R00480, EC 2.7.2.4). Catalysed by aspartate kinase: Spica_0947, Spica_1546; bifunctional aspartokinase / homoserine dehydrogenase 1: Spica_1546, Spica_1320.
2. 4-Phospho-L-aspartate => L-Aspartate 4-semialdehyde. L-Aspartate 4-semialdehyde + Orthophosphate + NADP+ <=> 4-Phospho-L-aspartate + NADPH + H+ (R02291, EC 1.2.1.11). Catalysed by aspartate-semialdehyde dehydrogenase: Spica_0950.
3. L-Aspartate 4-semialdehyde => (2S,4S)-4-Hydroxy-2,3,4,5-tetrahydrodipicolinate. L-Aspartate 4-semialdehyde + Pyruvate <=> (2S,4S)-4-Hydroxy-2,3,4,5-tetrahydrodipicolinate + H2O (R10147, EC 4.3.3.7). Catalysed by 4-hydroxy-tetrahydrodipicolinate synthase: Spica_0949.
4. (2S,4S)-4-Hydroxy-2,3,4,5-tetrahydrodipicolinate => 2,3,4,5-Tetrahydrodipicolinate. 2,3,4,5-Tetrahydrodipicolinate + NAD+ + H2O <=> (2S,4S)-4-Hydroxy-2,3,4,5-tetrahydrodipicolinate + NADH + H+ (R04198, EC 1.17.1.8). Catalysed by 4-hydroxy-tetrahydrodipicolinate reductase: Spica_0948. Alternatively: 2,3,4,5-Tetrahydrodipicolinate + NADP+ + H2O <=> (2S,4S)-4-Hydroxy-2,3,4,5-tetrahydrodipicolinate + NADPH + H+ (R04199, EC 1.17.1.8). Catalysed by 4-hydroxy-tetrahydrodipicolinate reductase: Spica_0948.
5. 2,3,4,5-Tetrahydrodipicolinate => LL-2,6-Diaminoheptanedioate. LL-2,6-Diaminoheptanedioate + 2-Oxoglutarate <=> 2,3,4,5-Tetrahydrodipicolinate + L-Glutamate + H2O (R07613, EC 2.6.1.83). Catalysed by LL-diaminopimelate aminotransferase: Spica_0952.
6. LL-2,6-Diaminoheptanedioate <=> meso-2,6-Diaminoheptanedioate (R02735, EC 5.1.1.7). Catalysed by diaminopimelate epimerase: Spica_0982.
7. meso-2,6-Diaminoheptanedioate => L-Lysine. meso-2,6-Diaminoheptanedioate <=> L-Lysine + CO2 (R00451, EC 4.1.1.20). Catalysed by diaminopimelate decarboxylase: Spica_0951.

Shikimate pathway, phosphoenolpyruvate + erythrose-4P => chorismate (module M00022, complete in this genome)
1. Phosphoenolpyruvate + D-Erythrose 4-phosphate => 2-Dehydro-3-deoxy-D-arabino-heptonate 7-phosphate. Phosphoenolpyruvate + D-Erythrose 4-phosphate + H2O <=> 2-Dehydro-3-deoxy-D-arabino-heptonate 7-phosphate + Orthophosphate (R01826, EC 2.5.1.54). Catalysed by 3-deoxy-7-phosphoheptulonate synthase: Spica_0431; 3-deoxy-7-phosphoheptulonate synthase: Spica_2678.
2. 2-Dehydro-3-deoxy-D-arabino-heptonate 7-phosphate => 3-Dehydroquinate. 2-Dehydro-3-deoxy-D-arabino-heptonate 7-phosphate <=> 3-Dehydroquinate + Orthophosphate (R03083, EC 4.2.3.4). Catalysed by 3-dehydroquinate synthase: Spica_1453.
3. 3-Dehydroquinate => 3-Dehydroshikimate. 3-Dehydroquinate <=> 3-Dehydroshikimate + H2O (R03084, EC 4.2.1.10). Catalysed by 3-dehydroquinate dehydratase / shikimate dehydrogenase: Spica_2328.
4. 3-Dehydroshikimate => Shikimate. Shikimate + NADP+ <=> 3-Dehydroshikimate + NADPH + H+ (R02413, EC 1.1.1.25). Catalysed by 3-dehydroquinate dehydratase / shikimate dehydrogenase: Spica_2328.
5. Shikimate => Shikimate 3-phosphate. ATP + Shikimate <=> ADP + Shikimate 3-phosphate (R02412, EC 2.7.1.71). Catalysed by shikimate kinase: Spica_2063.
6. Shikimate 3-phosphate => 5-O-(1-Carboxyvinyl)-3-phosphoshikimate. Phosphoenolpyruvate + Shikimate 3-phosphate <=> Orthophosphate + 5-O-(1-Carboxyvinyl)-3-phosphoshikimate (R03460, EC 2.5.1.19). Catalysed by 3-phosphoshikimate 1-carboxyvinyltransferase: Spica_2514.
7. 5-O-(1-Carboxyvinyl)-3-phosphoshikimate => Chorismate. 5-O-(1-Carboxyvinyl)-3-phosphoshikimate <=> Chorismate + Orthophosphate (R01714, EC 4.2.3.5). Catalysed by chorismate synthase: Spica_2308.

Glycolysis, core module involving three-carbon compounds (module M00002, complete in this genome)
1. Glycerone phosphate <=> D-Glyceraldehyde 3-phosphate. D-Glyceraldehyde 3-phosphate <=> Glycerone phosphate (R01015, EC 5.3.1.1). Catalysed by triosephosphate isomerase (TIM): Spica_1825.
2. D-Glyceraldehyde 3-phosphate <=> 3-Phospho-D-glyceroyl phosphate. D-Glyceraldehyde 3-phosphate + Orthophosphate + NAD+ <=> 3-Phospho-D-glyceroyl phosphate + NADH + H+ (R01061, EC 1.2.1.12). Catalysed by glyceraldehyde 3-phosphate dehydrogenase (phosphorylating): Spica_1827.
3. 3-Phospho-D-glyceroyl phosphate <=> 3-Phospho-D-glycerate. ATP + 3-Phospho-D-glycerate <=> ADP + 3-Phospho-D-glyceroyl phosphate (R01512, EC 2.7.2.3). Catalysed by phosphoglycerate kinase: Spica_1826.
4. 3-Phospho-D-glycerate <=> 2-Phospho-D-glycerate. 2-Phospho-D-glycerate <=> 3-Phospho-D-glycerate (R01518, EC 5.4.2.11, 5.4.2.12). Catalysed by 2,3-bisphosphoglycerate-dependent phosphoglycerate mutase: Spica_1782; 2,3-bisphosphoglycerate-independent phosphoglycerate mutase: Spica_0862.
5. 2-Phospho-D-glycerate <=> Phosphoenolpyruvate. 2-Phospho-D-glycerate <=> Phosphoenolpyruvate + H2O (R00658, EC 4.2.1.11). Catalysed by enolase 1/2/3: Spica_0549.
6. Phosphoenolpyruvate => Pyruvate. ATP + Pyruvate <=> ADP + Phosphoenolpyruvate (R00200, EC 2.7.1.40). Catalysed by pyruvate kinase: Spica_0776.

Threonine biosynthesis, aspartate => homoserine => threonine (module M00018, complete in this genome)
1. L-Aspartate => 4-Phospho-L-aspartate. Reaction R00480 (Spica_0947, Spica_1546, Spica_1320), as in step 1 of module M00527.
2. 4-Phospho-L-aspartate => L-Aspartate 4-semialdehyde. Reaction R02291 (Spica_0950), as in step 2 of module M00527.
3. L-Aspartate 4-semialdehyde => L-Homoserine. L-Homoserine + NAD+ <=> L-Aspartate 4-semialdehyde + NADH + H+ (R01773, EC 1.1.1.3). Catalysed by bifunctional aspartokinase / homoserine dehydrogenase 1: Spica_1546, Spica_1320. Alternatively: L-Homoserine + NADP+ <=> L-Aspartate 4-semialdehyde + NADPH + H+ (R01775, EC 1.1.1.3). Catalysed by bifunctional aspartokinase / homoserine dehydrogenase 1: Spica_1546, Spica_1320.
4. L-Homoserine => O-Phospho-L-homoserine. ATP + L-Homoserine <=> ADP + O-Phospho-L-homoserine (R01771, EC 2.7.1.39). Catalysed by phosphoserine / homoserine phosphotransferase: Spica_0560.
5. O-Phospho-L-homoserine => L-Threonine. O-Phospho-L-homoserine + H2O <=> L-Threonine + Orthophosphate (R01466, EC 4.2.3.1). Catalysed by threonine synthase: Spica_0244, Spica_2617.

Ornithine biosynthesis, glutamate => ornithine (module M00028, complete in this genome)
1. L-Glutamate => N-Acetyl-L-glutamate. Acetyl-CoA + L-Glutamate <=> CoA + N-Acetyl-L-glutamate (R00259, EC 2.3.1.1). Catalysed by glutamate N-acetyltransferase / amino-acid N-acetyltransferase: Spica_0884; amino-acid N-acetyltransferase: Spica_1973.
2. N-Acetyl-L-glutamate => N-Acetyl-L-glutamate 5-phosphate. ATP + N-Acetyl-L-glutamate <=> ADP + N-Acetyl-L-glutamate 5-phosphate (R02649, EC 2.7.2.8). Catalysed by acetylglutamate kinase: Spica_0885.
3. N-Acetyl-L-glutamate 5-phosphate => N-Acetyl-L-glutamate 5-semialdehyde. N-Acetyl-L-glutamate 5-semialdehyde + Orthophosphate + NADP+ <=> N-Acetyl-L-glutamate 5-phosphate + NADPH + H+ (R03443, EC 1.2.1.38). Catalysed by N-acetyl-gamma-glutamyl-phosphate reductase: Spica_2812.
4. N-Acetyl-L-glutamate 5-semialdehyde => N-Acetylornithine. N-Acetylornithine + 2-Oxoglutarate <=> N-Acetyl-L-glutamate 5-semialdehyde + L-Glutamate (R02283, EC 2.6.1.11). Catalysed by acetylornithine/N-succinyldiaminopimelate aminotransferase: Spica_0886.
5. N-Acetylornithine => L-Ornithine. N-Acetylornithine + L-Glutamate <=> L-Ornithine + N-Acetyl-L-glutamate (R02282, EC 2.3.1.35). Catalysed by glutamate N-acetyltransferase / amino-acid N-acetyltransferase: Spica_0884.

Serine biosynthesis, glycerate-3P => serine (module M00020, complete in this genome)
1. 3-Phospho-D-glycerate <=> 3-Phosphonooxypyruvate. 3-Phospho-D-glycerate + NAD+ <=> 3-Phosphonooxypyruvate + NADH + H+ (R01513, EC 1.1.1.95). Catalysed by D-3-phosphoglycerate dehydrogenase / 2-oxoglutarate reductase: Spica_2574.
2. 3-Phosphonooxypyruvate <=> O-Phospho-L-serine. O-Phospho-L-serine + 2-Oxoglutarate <=> 3-Phosphonooxypyruvate + L-Glutamate (R04173, EC 2.6.1.52). Catalysed by phosphoserine aminotransferase: Spica_2575.
3. O-Phospho-L-serine => L-Serine. O-Phospho-L-serine + H2O <=> L-Serine + Orthophosphate (R00582, EC 3.1.3.3). Catalysed by phosphoserine / homoserine phosphotransferase: Spica_0560; phosphoserine phosphatase: Spica_2591.

Citrate cycle, first carbon oxidation, oxaloacetate => 2-oxoglutarate (module M00010, complete in this genome)
1. Oxaloacetate + Acetyl-CoA => Citrate. Citrate + CoA <=> Acetyl-CoA + H2O + Oxaloacetate (R00351, EC 2.3.3.1, 2.3.3.5). Catalysed by citrate synthase: Spica_1627.
2. Citrate => Isocitrate. Citrate <=> cis-Aconitate + H2O (R01325, EC 4.2.1.3). Catalysed by aconitate hydratase: Spica_1089. Then: Isocitrate <=> cis-Aconitate + H2O (R01900, EC 4.2.1.3). Catalysed by aconitate hydratase: Spica_1089. Alternatively: Citrate <=> Isocitrate (R01324, EC 4.2.1.3). Catalysed by aconitate hydratase: Spica_1089.
3. Isocitrate => 2-Oxoglutarate. Isocitrate + NADP+ <=> Oxalosuccinate + NADPH + H+ (R01899, EC 1.1.1.42). Catalysed by isocitrate dehydrogenase: Spica_1599. Then: Oxalosuccinate <=> 2-Oxoglutarate + CO2 (R00268, EC 1.1.1.42). Catalysed by isocitrate dehydrogenase: Spica_1599. Alternatively: Isocitrate + NADP+ <=> 2-Oxoglutarate + CO2 + NADPH + H+ (R00267, EC 1.1.1.42). Catalysed by isocitrate dehydrogenase: Spica_1599.

Proline biosynthesis, glutamate => proline (module M00015, complete in this genome)
1. L-Glutamate => L-Glutamyl 5-phosphate. ATP + L-Glutamate <=> ADP + L-Glutamyl 5-phosphate (R00239, EC 2.7.2.11). Catalysed by glutamate 5-kinase: Spica_0841.
2. L-Glutamyl 5-phosphate => L-Glutamate 5-semialdehyde. L-Glutamate 5-semialdehyde + Orthophosphate + NADP+ <=> L-Glutamyl 5-phosphate + NADPH + H+ (R03313, EC 1.2.1.41). Catalysed by glutamate-5-semialdehyde dehydrogenase: Spica_0840.
3. L-Glutamate 5-semialdehyde => (S)-1-Pyrroline-5-carboxylate. L-Glutamate 5-semialdehyde <=> (S)-1-Pyrroline-5-carboxylate + H2O (R03314). Non-enzymatic.
4. (S)-1-Pyrroline-5-carboxylate => L-Proline. L-Proline + NADP+ <=> (S)-1-Pyrroline-5-carboxylate + NADPH + H+ (R01251, EC 1.5.1.2). Catalysed by pyrroline-5-carboxylate reductase: Spica_0842.

Arginine biosynthesis, ornithine => arginine (module M00844, complete in this genome)
1. Carbamoyl phosphate + L-Ornithine => L-Citrulline. Carbamoyl phosphate + L-Ornithine <=> Orthophosphate + L-Citrulline (R01398, EC 2.1.3.3). Catalysed by ornithine carbamoyltransferase: Spica_1102.
2. L-Citrulline + L-Aspartate => N-(L-Arginino)succinate. ATP + L-Citrulline + L-Aspartate <=> AMP + Diphosphate + N-(L-Arginino)succinate (R01954, EC 6.3.4.5). Catalysed by argininosuccinate synthase: Spica_0887.
3. N-(L-Arginino)succinate => L-Arginine + Fumarate. N-(L-Arginino)succinate <=> Fumarate + L-Arginine (R01086, EC 4.3.2.1). Catalysed by argininosuccinate lyase: Spica_0888.

Cysteine biosynthesis, serine => cysteine (module M00021, complete in this genome)
1. L-Serine => O-Acetyl-L-serine. L-Serine + Acetyl-CoA <=> O-Acetyl-L-serine + CoA (R00586, EC 2.3.1.30). Catalysed by serine O-acetyltransferase: Spica_0557.
2. O-Acetyl-L-serine + Hydrogen sulfide => L-Cysteine. O-Acetyl-L-serine + Hydrogen sulfide <=> L-Cysteine + Acetate (R00897, EC 2.5.1.47). Catalysed by cysteine synthase: Spica_2093.

Lysine biosynthesis, succinyl-DAP pathway, aspartate => lysine (module M00016, partly present)
1. L-Aspartate => 4-Phospho-L-aspartate. Reaction R00480 (Spica_0947, Spica_1546, Spica_1320), as in step 1 of module M00527.
2. 4-Phospho-L-aspartate => L-Aspartate 4-semialdehyde. Reaction R02291 (Spica_0950), as in step 2 of module M00527.
3. L-Aspartate 4-semialdehyde => (2S,4S)-4-Hydroxy-2,3,4,5-tetrahydrodipicolinate. Reaction R10147 (Spica_0949), as in step 3 of module M00527.
4. (2S,4S)-4-Hydroxy-2,3,4,5-tetrahydrodipicolinate => 2,3,4,5-Tetrahydrodipicolinate. Reaction R04198 (Spica_0948), as in step 4 of module M00527. Alternatively: Reaction R04199 (Spica_0948), as in step 4 of module M00527.
5. 2,3,4,5-Tetrahydrodipicolinate => N-Succinyl-2-L-amino-6-oxoheptanedioate. Reaction R04365. No gene is listed for this step.
6. N-Succinyl-2-L-amino-6-oxoheptanedioate => N-Succinyl-LL-2,6-diaminoheptanedioate. N-Succinyl-LL-2,6-diaminoheptanedioate + 2-Oxoglutarate <=> N-Succinyl-2-L-amino-6-oxoheptanedioate + L-Glutamate (R04475, EC 2.6.1.17). Catalysed by acetylornithine/N-succinyldiaminopimelate aminotransferase: Spica_0886.
7. N-Succinyl-LL-2,6-diaminoheptanedioate => LL-2,6-Diaminoheptanedioate. N-Succinyl-LL-2,6-diaminoheptanedioate + H2O <=> Succinate + LL-2,6-Diaminoheptanedioate (R02734, EC 3.5.1.18). Catalysed by succinyl-diaminopimelate desuccinylase: Spica_0752.
8. LL-2,6-Diaminoheptanedioate => meso-2,6-Diaminoheptanedioate. Reaction R02735 (Spica_0982), as in step 6 of module M00527.
9. meso-2,6-Diaminoheptanedioate => L-Lysine. Reaction R00451 (Spica_0951), as in step 7 of module M00527.

Methionine biosynthesis, aspartate => homoserine => methionine (module M00017, partly present)
1. L-Aspartate => 4-Phospho-L-aspartate. Reaction R00480 (Spica_0947, Spica_1546, Spica_1320), as in step 1 of module M00527.
2. 4-Phospho-L-aspartate => L-Aspartate 4-semialdehyde. Reaction R02291 (Spica_0950), as in step 2 of module M00527.
3. L-Aspartate 4-semialdehyde => L-Homoserine. Reaction R01773 (Spica_1546, Spica_1320), as in step 3 of module M00018. Alternatively: Reaction R01775 (Spica_1546, Spica_1320), as in step 3 of module M00018.
4. L-Homoserine => O-Succinyl-L-homoserine. Succinyl-CoA + L-Homoserine <=> CoA + O-Succinyl-L-homoserine (R01777, EC 2.3.1.46). Catalysed by homoserine O-succinyltransferase/O-acetyltransferase: Spica_1476.
5. O-Succinyl-L-homoserine => L-Cystathionine. Reaction R03260. No gene is listed for this step.
6. From the product of step 3: L-Homoserine => O-Phospho-L-homoserine. Reaction R01771 (Spica_0560), as in step 4 of module M00018.
7. O-Phospho-L-homoserine => L-Cystathionine. Reaction R13363. No gene is listed for this step.
8. L-Cystathionine => L-Homocysteine. Reaction R01286. No gene is listed for this step.
9. L-Homocysteine => L-Methionine. 5-Methyltetrahydrofolate + L-Homocysteine <=> Tetrahydrofolate + L-Methionine (R00946, EC 2.1.1.13). Catalysed by 5-methyltetrahydrofolate--homocysteine methyltransferase: Spica_2832. Alternatively: 5-Methyltetrahydropteroyltri-L-glutamate + L-Homocysteine <=> Tetrahydropteroyltri-L-glutamate + L-Methionine (R04405, EC 2.1.1.14). Catalysed by 5-methyltetrahydropteroyltriglutamate--homocysteine methyltransferase: Spica_1013.

Histidine biosynthesis, PRPP => histidine (module M00026, partly present)
1. 5-Phospho-alpha-D-ribose 1-diphosphate => 1-(5-Phospho-D-ribosyl)-ATP. 1-(5-Phospho-D-ribosyl)-ATP + Diphosphate <=> ATP + 5-Phospho-alpha-D-ribose 1-diphosphate (R01071, EC 2.4.2.17). Catalysed by ATP phosphoribosyltransferase: Spica_2432.
2. 1-(5-Phospho-D-ribosyl)-ATP => Phosphoribosyl-AMP. 1-(5-Phospho-D-ribosyl)-ATP + H2O <=> Phosphoribosyl-AMP + Diphosphate (R04035, EC 3.6.1.31). Catalysed by phosphoribosyl-AMP cyclohydrolase / phosphoribosyl-ATP pyrophosphohydrolase: Spica_2436.
3. Phosphoribosyl-AMP => 5-(5-Phospho-D-ribosylaminoformimino)-1-(5-phosphoribosyl)-imidazole-4-carboxamide. Phosphoribosyl-AMP + H2O <=> 5-(5-Phospho-D-ribosylaminoformimino)-1-(5-phosphoribosyl)-imidazole-4-carboxamide (R04037, EC 3.5.4.19). Catalysed by phosphoribosyl-AMP cyclohydrolase / phosphoribosyl-ATP pyrophosphohydrolase: Spica_2436.
4. 5-(5-Phospho-D-ribosylaminoformimino)-1-(5-phosphoribosyl)-imidazole-4-carboxamide => N-(5'-Phospho-D-1'-ribulosylformimino)-5-amino-1-(5''-phospho-D-ribosyl)-4-imidazolecarboxamide. Reaction R04640. No gene is listed for this step.
5. N-(5'-Phospho-D-1'-ribulosylformimino)-5-amino-1-(5''-phospho-D-ribosyl)-4-imidazolecarboxamide => D-erythro-1-(Imidazol-4-yl)glycerol 3-phosphate. N-(5'-Phospho-D-1'-ribulosylformimino)-5-amino-1-(5''-phospho-D-ribosyl)-4-imidazolecarboxamide + L-Glutamine <=> D-erythro-1-(Imidazol-4-yl)glycerol 3-phosphate + 1-(5'-Phosphoribosyl)-5-amino-4-imidazolecarboxamide + L-Glutamate (R04558, EC 4.3.2.10). Catalysed by imidazole glycerol-phosphate synthase subunit HisF: Spica_0523, Spica_2435; imidazole glycerol-phosphate synthase subunit HisH: Spica_0522, Spica_2434.
6. D-erythro-1-(Imidazol-4-yl)glycerol 3-phosphate => 3-(Imidazol-4-yl)-2-oxopropyl phosphate. D-erythro-1-(Imidazol-4-yl)glycerol 3-phosphate <=> 3-(Imidazol-4-yl)-2-oxopropyl phosphate + H2O (R03457, EC 4.2.1.19). Catalysed by imidazoleglycerol-phosphate dehydratase: Spica_2433.
7. 3-(Imidazol-4-yl)-2-oxopropyl phosphate => L-Histidinol phosphate. L-Histidinol phosphate + 2-Oxoglutarate <=> 3-(Imidazol-4-yl)-2-oxopropyl phosphate + L-Glutamate (R03243, EC 2.6.1.9). Catalysed by histidinol-phosphate aminotransferase: Spica_2437.
8. L-Histidinol phosphate => L-Histidinol. L-Histidinol phosphate + H2O <=> L-Histidinol + Orthophosphate (R03013, EC 3.1.3.15). Catalysed by histidinol-phosphatase (PHP family): Spica_2372.
9. L-Histidinol => L-Histidinal. L-Histidinol + NAD+ <=> L-Histidinal + NADH + H+ (R03012, EC 1.1.1.23). Catalysed by histidinol dehydrogenase: Spica_2438.
10. L-Histidinal => L-Histidine. L-Histidinal + H2O + NAD+ <=> L-Histidine + NADH + H+ (R01163, EC 1.1.1.23). Catalysed by histidinol dehydrogenase: Spica_2438.

Tryptophan biosynthesis, chorismate => tryptophan (module M00023, partly present)
1. Chorismate => Anthranilate. Chorismate + Ammonia <=> Anthranilate + Pyruvate + H2O (R00985, EC 4.1.3.27). Catalysed by anthranilate synthase component I: Spica_0174; anthranilate synthase/phosphoribosyltransferase: Spica_0175. Alternatively: Chorismate + L-Glutamine <=> Anthranilate + Pyruvate + L-Glutamate (R00986, EC 4.1.3.27). Catalysed by anthranilate synthase component I: Spica_0174; anthranilate synthase/phosphoribosyltransferase: Spica_0175.
2. Anthranilate => N-(5-Phospho-D-ribosyl)anthranilate. N-(5-Phospho-D-ribosyl)anthranilate + Diphosphate <=> Anthranilate + 5-Phospho-alpha-D-ribose 1-diphosphate (R01073, EC 2.4.2.18). Catalysed by anthranilate synthase/phosphoribosyltransferase: Spica_0175.
3. N-(5-Phospho-D-ribosyl)anthranilate => 1-(2-Carboxyphenylamino)-1-deoxy-D-ribulose 5-phosphate. Reaction R03509. No gene is listed for this step.
4. 1-(2-Carboxyphenylamino)-1-deoxy-D-ribulose 5-phosphate => Indoleglycerol phosphate. Reaction R03508. No gene is listed for this step.
5. Indoleglycerol phosphate => L-Tryptophan. L-Serine + Indoleglycerol phosphate <=> L-Tryptophan + D-Glyceraldehyde 3-phosphate + H2O (R02722, EC 4.2.1.20). Catalysed by tryptophan synthase alpha chain: Spica_0178; tryptophan synthase beta chain: Spica_0177; tryptophan synthase beta chain: Spica_2792.

Pentose phosphate pathway, non-oxidative phase, fructose-6P => ribose-5P (module M00007, partly present)
1. D-Fructose 6-phosphate + D-Glyceraldehyde 3-phosphate <=> D-Erythrose 4-phosphate + D-Xylulose 5-phosphate (R01067, EC 2.2.1.1). Catalysed by transketolase: Spica_0248, Spica_2087, Spica_2088.
2. D-Erythrose 4-phosphate + D-Fructose 6-phosphate <=> Sedoheptulose 7-phosphate + D-Glyceraldehyde 3-phosphate. Reaction R08575. No gene is listed for this step.
3. Sedoheptulose 7-phosphate + D-Glyceraldehyde 3-phosphate <=> D-Ribose 5-phosphate + D-Xylulose 5-phosphate (R01641, EC 2.2.1.1). Catalysed by transketolase: Spica_0248, Spica_2087, Spica_2088.
4. D-Xylulose 5-phosphate <=> D-Ribulose 5-phosphate. D-Ribulose 5-phosphate <=> D-Xylulose 5-phosphate (R01529, EC 5.1.3.1). Catalysed by ribulose-phosphate 3-epimerase: Spica_1367.
5. D-Ribulose 5-phosphate <=> D-Ribose 5-phosphate. D-Ribose 5-phosphate <=> D-Ribulose 5-phosphate (R01056, EC 5.3.1.6). Catalysed by ribose 5-phosphate isomerase A: Spica_2326; ribose 5-phosphate isomerase B: Spica_2089.

Isoleucine biosynthesis, pyruvate => 2-oxobutanoate (module M00535, partly present)
1. Pyruvate => (R)-2-Methylmalate. Reaction R07399. No gene is listed for this step.
2. (R)-2-Methylmalate => 2-Methylmaleate. (R)-2-Methylmalate <=> 2-Methylmaleate + H2O (R03896, EC 4.2.1.35). Catalysed by 3-isopropylmalate/(R)-2-methylmalate dehydratase large subunit: Spica_0939, Spica_2688; 3-isopropylmalate/(R)-2-methylmalate dehydratase small subunit: Spica_0940, Spica_2689.
3. 2-Methylmaleate => D-erythro-3-Methylmalate. 2-Methylmaleate + H2O <=> D-erythro-3-Methylmalate (R03898, EC 4.2.1.35). Catalysed by 3-isopropylmalate/(R)-2-methylmalate dehydratase large subunit: Spica_0939, Spica_2688; 3-isopropylmalate/(R)-2-methylmalate dehydratase small subunit: Spica_0940, Spica_2689.
4. D-erythro-3-Methylmalate => 2-Oxobutanoate. 2-Oxobutanoate + CO2 + NADH + H+ <=> D-erythro-3-Methylmalate + NAD+ (R00994, EC 1.1.1.85). Catalysed by 3-isopropylmalate dehydrogenase: Spica_2673.

Cysteine biosynthesis, methionine => cysteine (module M00609, partly present)
1. L-Methionine => S-Adenosyl-L-methionine. Orthophosphate + Diphosphate + S-Adenosyl-L-methionine <=> ATP + L-Methionine + H2O (R00177, EC 2.5.1.6). Catalysed by S-adenosylmethionine synthetase: Spica_2858.
2. S-Adenosyl-L-methionine => S-Adenosyl-L-homocysteine. Reaction R10404. No gene is listed for this step.
3. S-Adenosyl-L-homocysteine => S-Ribosyl-L-homocysteine. S-Adenosyl-L-homocysteine + H2O <=> S-Ribosyl-L-homocysteine + Adenine (R00194, EC 3.2.2.9). Catalysed by adenosylhomocysteine nucleosidase: Spica_0474.
4. S-Ribosyl-L-homocysteine => L-Homocysteine. S-Ribosyl-L-homocysteine <=> (S)-4,5-Dihydroxypentane-2,3-dione + L-Homocysteine (R01291, EC 4.4.1.21). Catalysed by S-ribosylhomocysteine lyase: Spica_0473.
5. L-Homocysteine => L-Cystathionine. Reaction R10305. No gene is listed for this step.
6. L-Cystathionine => L-Cysteine. Reaction R01001. No gene is listed for this step.

Formaldehyde assimilation, ribulose monophosphate pathway (module M00345, partly present)
1. D-Ribulose 5-phosphate + Formaldehyde <=> D-arabino-Hex-3-ulose 6-phosphate. Reaction R05338. No gene is listed for this step.
2. D-arabino-Hex-3-ulose 6-phosphate <=> D-Fructose 6-phosphate. Reaction R05339. No gene is listed for this step.
3. D-Fructose 6-phosphate <=> D-Fructose 1,6-bisphosphate. ATP + D-Fructose 6-phosphate <=> ADP + D-Fructose 1,6-bisphosphate (R00756, EC 2.7.1.11). Catalysed by 6-phosphofructokinase 1: Spica_0182; ATP-dependent phosphofructokinase / diphosphate-dependent phosphofructokinase: Spica_2066.
4. D-Fructose 1,6-bisphosphate <=> D-Glyceraldehyde 3-phosphate. D-Fructose 1,6-bisphosphate <=> Glycerone phosphate + D-Glyceraldehyde 3-phosphate (R01068, EC 4.1.2.13). Catalysed by fructose-bisphosphate aldolase, class II: Spica_1695.

Further reactions
- L-Arginine => L-Ornithine + Urea. L-Arginine + H2O <=> L-Ornithine + Urea (R00551, EC 3.5.3.1). Catalysed by arginase: Spica_0893.
- Chorismate <=> Prephenate (R01715, EC 5.4.99.5). Catalysed by chorismate mutase: Spica_1399.
- Phenylpyruvate => L-Phenylalanine. L-Phenylalanine + 2-Oxoglutarate <=> Phenylpyruvate + L-Glutamate (R00694, EC 2.6.1.1, 2.6.1.9). Catalysed by histidinol-phosphate aminotransferase: Spica_2437; aspartate aminotransferase: Spica_1321.
- 3-(4-Hydroxyphenyl)pyruvate => L-Tyrosine. L-Tyrosine + 2-Oxoglutarate <=> 3-(4-Hydroxyphenyl)pyruvate + L-Glutamate (R00734, EC 2.6.1.1, 2.6.1.9). Catalysed by histidinol-phosphate aminotransferase: Spica_2437; aspartate aminotransferase: Spica_1321.
- D-Ribose 5-phosphate => 5-Phospho-alpha-D-ribose 1-diphosphate. ATP + D-Ribose 5-phosphate <=> AMP + 5-Phospho-alpha-D-ribose 1-diphosphate (R01049, EC 2.7.6.1). Catalysed by ribose-phosphate pyrophosphokinase: Spica_0275, Spica_1372.
- 3-Methyl-2-oxobutanoic acid => alpha-Isopropylmalate. alpha-Isopropylmalate + CoA <=> Acetyl-CoA + 3-Methyl-2-oxobutanoic acid + H2O (R01213, EC 2.3.3.13). Catalysed by 2-isopropylmalate synthase: Spica_2674, Spica_2675.
- alpha-Isopropylmalate => (2R,3S)-3-Isopropylmalate. (2R,3S)-3-Isopropylmalate <=> alpha-Isopropylmalate (R10170, EC 4.2.1.33). Catalysed by 3-isopropylmalate/(R)-2-methylmalate dehydratase large subunit: Spica_0939, Spica_2688; 3-isopropylmalate/(R)-2-methylmalate dehydratase small subunit: Spica_0940, Spica_2689.
- (2R,3S)-3-Isopropylmalate => 4-Methyl-2-oxopentanoate. (2R,3S)-3-Isopropylmalate + NAD+ <=> 4-Methyl-2-oxopentanoate + CO2 + NADH + H+ (R10052, EC 1.1.1.85). Catalysed by 3-isopropylmalate dehydrogenase: Spica_2673.
- L-Aspartate <=> Oxaloacetate. L-Aspartate + 2-Oxoglutarate <=> Oxaloacetate + L-Glutamate (R00355, EC 2.6.1.1). Catalysed by aspartate aminotransferase: Spica_1321.
- L-Aspartate => L-Asparagine. ATP + L-Aspartate + Ammonia <=> AMP + Diphosphate + L-Asparagine (R00483, EC 6.3.1.1). Catalysed by aspartate--ammonia ligase: Spica_0929.
- L-Glutamate => L-Glutamine. ATP + L-Glutamate + Ammonia <=> ADP + Orthophosphate + L-Glutamine (R00253, EC 6.3.1.2). Catalysed by glutamine synthetase: Spica_1646.
- L-Glutamine => L-Glutamate. 2 L-Glutamate + NADP+ <=> L-Glutamine + 2-Oxoglutarate + NADPH + H+ (R00114, EC 1.4.1.13). Catalysed by glutamate synthase (NADPH) large chain: Spica_1859; glutamate synthase (NADPH) small chain: Spica_0135, Spica_1858.
- L-Threonine <=> Glycine. L-Threonine <=> Glycine + Acetaldehyde (R00751, EC 4.1.2.48). Catalysed by threonine aldolase: Spica_2718.
- Glycine <=> L-Serine. 5,10-Methylenetetrahydrofolate + Glycine + H2O <=> Tetrahydrofolate + L-Serine (R00945, EC 2.1.2.1). Catalysed by glycine hydroxymethyltransferase: Spica_0118.
- L-Serine => Pyruvate. L-Serine <=> Pyruvate + Ammonia (R00220, EC 4.3.1.17). Catalysed by L-serine dehydratase: Spica_0428, Spica_0429.
- 2-Oxoglutarate <=> L-Glutamate. L-Alanine + 2-Oxoglutarate <=> Pyruvate + L-Glutamate (R00258, EC 2.6.1.2). Catalysed by alanine-synthesizing transaminase: Spica_1216.
- (S)-1-Pyrroline-5-carboxylate => L-Proline. L-Proline + NAD+ <=> (S)-1-Pyrroline-5-carboxylate + NADH + H+ (R01248, EC 1.5.1.2). Catalysed by pyrroline-5-carboxylate reductase: Spica_0842.
- O-Phospho-L-serine => L-Cysteine. O-Phospho-L-serine + Hydrogen sulfide <=> L-Cysteine + Orthophosphate (R07274, EC 2.5.1.47). Catalysed by cysteine synthase: Spica_2093.
- L-Histidinol => L-Histidine. L-Histidinol + 2 NAD+ + H2O <=> L-Histidine + 2 NADH + 2 H+ (R01158, EC 1.1.1.23). Catalysed by histidinol dehydrogenase: Spica_2438.
- L-Leucine <=> 4-Methyl-2-oxopentanoate. L-Leucine + 2-Oxoglutarate <=> 4-Methyl-2-oxopentanoate + L-Glutamate (R01090, EC 2.6.1.42). Catalysed by branched-chain amino acid aminotransferase: Spica_2392.

Modules complete in this genome
- Lysine biosynthesis, DAP aminotransferase pathway, aspartate => lysine (M00527)
- Valine/isoleucine biosynthesis, pyruvate => valine / 2-oxobutanoate => isoleucine (M00019)
- Serine biosynthesis, glycerate-3P => serine (M00020)
- Cysteine biosynthesis, serine => cysteine (M00021)
- Shikimate pathway, phosphoenolpyruvate + erythrose-4P => chorismate (M00022)
- Ornithine biosynthesis, glutamate => ornithine (M00028)
- Citrate cycle, first carbon oxidation, oxaloacetate => 2-oxoglutarate (M00010)
- Glycolysis, core module involving three-carbon compounds (M00002)
- PRPP biosynthesis, ribose-5P => PRPP (M00005)
- Proline biosynthesis, glutamate => proline (M00015)
- Threonine biosynthesis, aspartate => homoserine => threonine (M00018)
- Leucine biosynthesis, 2-oxoisovalerate => 2-oxoisocaproate (M00432)
- Arginine biosynthesis, ornithine => arginine (M00844)
